A KEGG organism pathway
Organism: Hydrogenophaga taeniospiralis (Prokaryotes > Bacteria > Betaproteobacteria > Hydrogenophaga) (part 7 of 9)
The steps and any description are KEGG's general ones. This genome's genes are matched to them by orthology.

Further reactions:
  L-erythro-4-Hydroxyglutamate <=> L-1-Pyrroline-3-hydroxy-5-carboxylate. L-1-Pyrroline-3-hydroxy-5-carboxylate + NAD+ + 2 H2O <=> L-erythro-4-Hydroxyglutamate + NADH + H+ (R04444, EC 1.2.1.88). Catalysed by RHH-type transcriptional regulator, proline utilization regulon repressor / proline dehydrogenase / delta 1-pyrroline-5-carboxylate dehydrogenase: KI616_02915.
  L-erythro-4-Hydroxyglutamate <=> L-1-Pyrroline-3-hydroxy-5-carboxylate. L-1-Pyrroline-3-hydroxy-5-carboxylate + NADP+ + 2 H2O <=> L-erythro-4-Hydroxyglutamate + NADPH + H+ (R04445, EC 1.2.1.88). Catalysed by RHH-type transcriptional regulator, proline utilization regulon repressor / proline dehydrogenase / delta 1-pyrroline-5-carboxylate dehydrogenase: KI616_02915.
  L-erythro-4-Hydroxyglutamate <=> L-4-Hydroxyglutamate semialdehyde. L-erythro-4-Hydroxyglutamate + NADH + H+ <=> L-4-Hydroxyglutamate semialdehyde + NAD+ + H2O (R05051, EC 1.2.1.88). Catalysed by RHH-type transcriptional regulator, proline utilization regulon repressor / proline dehydrogenase / delta 1-pyrroline-5-carboxylate dehydrogenase: KI616_02915.
  (4R)-4-Hydroxy-2-oxoglutarate <=> L-erythro-4-Hydroxyglutamate. D-Aspartate + (4R)-4-Hydroxy-2-oxoglutarate <=> Oxaloacetate + L-erythro-4-Hydroxyglutamate (R05053, EC 2.6.1.21). Catalysed by D-alanine transaminase: KI616_02295.
  Glyoxylate <=> Glycolate. Glycolate + Acceptor <=> Glyoxylate + Reduced acceptor (R00476, EC 1.1.99.14). Catalysed by glycolate dehydrogenase FAD-linked subunit: KI616_02935; glycolate dehydrogenase FAD-binding subunit: glcE; glycolate dehydrogenase iron-sulfur subunit: glcF.
  L-Serine + Glyoxylate <=> Glycine + Hydroxypyruvate. L-Serine + Pyruvate <=> Hydroxypyruvate + L-Alanine (R00585, EC 2.6.1.51). Catalysed by alanine-glyoxylate transaminase / serine-glyoxylate transaminase / serine-pyruvate transaminase: KI616_00165.
  Hydroxypyruvate <=> 2-Hydroxy-3-oxopropanoate (R01394, EC 5.3.1.22). Catalysed by hydroxypyruvate isomerase: hyi (KI616_21270).
  Glycine <=> L-Threonine. L-Threonine <=> Glycine + Acetaldehyde (R00751, EC 4.1.2.48). Catalysed by threonine aldolase: ltaE (KI616_24340).
  D-Threonine <=> Glycine. D-Threonine <=> Glycine + Acetaldehyde (R08195, EC 4.1.2.42). Catalysed by D-threonine aldolase: KI616_23055.
  Ammonia <=> Hydroxylamine. Ammonia + NAD+ + H2O <=> Hydroxylamine + NADH + H+ (R00143, EC 1.7.99.1). Catalysed by nitrite reductase (NO-forming) / hydroxylamine reductase: KI616_18955.
  Pyruvate <=> (S)-Lactate. (S)-Lactate + 2 Ferricytochrome c <=> Pyruvate + 2 Ferrocytochrome c + 2 H+ (R00196, EC 1.1.2.3). Catalysed by L-lactate dehydrogenase (cytochrome): KI616_22610.
  Acetate <=> Acetyl-CoA. ATP + Acetate + CoA <=> ADP + Acetyl-CoA + Orthophosphate (R00229, EC 6.2.1.13). Catalysed by acetate---CoA ligase (ADP-forming): KI616_05320.
  Acetate <=> Acetyl adenylate. ATP + Acetate <=> Diphosphate + Acetyl adenylate (R00316, EC 6.2.1.1). Catalysed by acetyl-CoA synthetase: KI616_08210, acs, acsA.
  Acetyl adenylate <=> Acetyl-CoA. Acetyl adenylate + CoA <=> AMP + Acetyl-CoA (R00236, EC 6.2.1.1). Catalysed by acetyl-CoA synthetase: KI616_08210, acs, acsA.
  Acetaldehyde <=> Acetate. Acetaldehyde + NAD+ + H2O <=> Acetate + NADH + H+ (R00710, EC 1.2.1.3). Catalysed by aldehyde dehydrogenase (NAD+): KI616_13900.
  Acetaldehyde <=> Acetate. Acetaldehyde + NADP+ + H2O <=> Acetate + NADPH + H+ (R00711, EC 1.2.1.-). Catalysed by aldehyde dehydrogenase: KI616_09075.
  Methylphosphonate <=> alpha-D-Ribose 1-methylphosphonate 5-triphosphate. ATP + Methylphosphonate <=> alpha-D-Ribose 1-methylphosphonate 5-triphosphate + Adenine (R10185, EC 2.7.8.37). Catalysed by alpha-D-ribose 1-methylphosphonate 5-triphosphate synthase subunit PhnL: phnL (KI616_16610); alpha-D-ribose 1-methylphosphonate 5-triphosphate synthase subunit PhnI: KI616_16630; alpha-D-ribose 1-methylphosphonate 5-triphosphate synthase subunit PhnH: phnH (KI616_16635); alpha-D-ribose 1-methylphosphonate 5-triphosphate synthase subunit PhnG: phnG (KI616_16640).
  alpha-D-Ribose 1-methylphosphonate 5-triphosphate <=> alpha-D-Ribose 1-methylphosphonate 5-phosphate. alpha-D-Ribose 1-methylphosphonate 5-triphosphate + H2O <=> alpha-D-Ribose 1-methylphosphonate 5-phosphate + Diphosphate (R10186, EC 3.6.1.63). Catalysed by alpha-D-ribose 1-methylphosphonate 5-triphosphate diphosphatase: KI616_16580, KI616_16605.
  alpha-D-Ribose 1-methylphosphonate 5-phosphate <=> alpha-D-Ribose 1,2-cyclic phosphate 5-phosphate. alpha-D-Ribose 1-methylphosphonate 5-phosphate + S-Adenosyl-L-methionine + Reduced acceptor <=> alpha-D-Ribose 1,2-cyclic phosphate 5-phosphate + Methane + L-Methionine + 5'-Deoxyadenosine + Acceptor (R10204, EC 4.7.1.1). Catalysed by alpha-D-ribose 1-methylphosphonate 5-phosphate C-P lyase: KI616_16625.
  D-Ribose 1,5-bisphosphate <=> 5-Phospho-alpha-D-ribose 1-diphosphate. D-Ribose 1,5-bisphosphate + ATP <=> 5-Phospho-alpha-D-ribose 1-diphosphate + ADP (R06836, EC 2.7.4.23). Catalysed by ribose 1,5-bisphosphokinase: phnN (KI616_16655).
  (S)-Lactate <=> Lactoyl-CoA. Lactoyl-CoA + Propanoate <=> (S)-Lactate + Propanoyl-CoA (R01449, EC 2.8.3.1). Catalysed by propionate CoA-transferase: KI616_03435.
  Pyruvate <=> (R)-Lactate. (R)-Lactate + 2 Ferricytochrome c <=> Pyruvate + 2 Ferrocytochrome c + 2 H+ (R00197, EC 1.1.2.4). Catalysed by D-lactate dehydrogenase (cytochrome): KI616_00695.
  Acetyl phosphate <=> Acetate. Acetyl phosphate + H2O <=> Acetate + Orthophosphate (R00317, EC 3.6.1.7). Catalysed by acylphosphatase: KI616_00035.
  Pyruvate <=> Acetyl-CoA. Pyruvate + CoA + NAD+ <=> Acetyl-CoA + CO2 + NADH + H+ (R00209, EC 1.2.1.104). Catalysed by pyruvate dehydrogenase E1 component subunit alpha: pdhA (KI616_14250); pyruvate dehydrogenase E1 component subunit beta: KI616_14245; pyruvate dehydrogenase E1 component: aceE (KI616_11400), mdeB (KI616_20710); dihydrolipoyl dehydrogenase: lpdA; pyruvate dehydrogenase E2 component (dihydrolipoyllysine-residue acetyltransferase): aceF (KI616_11405), KI616_14240.
  Pyruvate <=> L-Cysteine. L-Cysteine + H2O <=> Hydrogen sulfide + Pyruvate + Ammonia (R00782, EC 4.4.1.13). Catalysed by cysteine-S-conjugate beta-lyase: KI616_11625.
  L-Cystine <=> Thiocysteine. L-Cystine + H2O <=> Pyruvate + Ammonia + Thiocysteine (R02408, EC 4.4.1.13). Catalysed by cysteine-S-conjugate beta-lyase: KI616_11625.
  Pyruvate <=> D-Alanine. D-Alanine + 2-Oxoglutarate <=> Pyruvate + D-Glutamate (R01148, EC 2.6.1.21). Catalysed by D-alanine transaminase: KI616_02295.
  D-Alanine <=> D-Alanyl-D-alanine. ATP + 2 D-Alanine <=> ADP + Orthophosphate + D-Alanyl-D-alanine (R01150, EC 6.3.2.4). Catalysed by D-alanine-D-alanine ligase: KI616_04330.
  Pyruvate <=> D-Alanine. D-Amino acid + Pyruvate <=> 2-Oxo acid + D-Alanine (R01344, EC 2.6.1.21). Catalysed by D-alanine transaminase: KI616_02295.
  Pyruvate <=> Mercaptopyruvate. Mercaptopyruvate + Thioredoxin <=> Hydrogen sulfide + Pyruvate + Thioredoxin disulfide (R03105, EC 2.8.1.2). Catalysed by thiosulfate/3-mercaptopyruvate sulfurtransferase: KI616_01055, KI616_16455.
  L-Cysteine + [Enzyme]-cysteine <=> [Enzyme]-S-sulfanylcysteine. [Enzyme]-cysteine + L-Cysteine <=> [Enzyme]-S-sulfanylcysteine + L-Alanine (R07460, EC 2.8.1.7). Catalysed by cysteine desulfurase: KI616_07820, KI616_07870, KI616_14025.
  Taurine <=> Sulfoacetaldehyde. Taurine + H2O + 2 Ferricytochrome c <=> Sulfoacetaldehyde + Ammonia + 2 Ferrocytochrome c + 2 H+ (R01685, EC 1.4.2.-). Catalysed by taurine dehydrogenase small subunit: KI616_06055.
  Phosphoenolpyruvate <=> Pyruvate. Nucleoside triphosphate + Pyruvate <=> NDP + Phosphoenolpyruvate (R02320, EC 2.7.1.40). Catalysed by pyruvate kinase: KI616_01140, pyk.
  Oxaloacetate <=> L-Aspartate. L-Aspartate + H2O + Oxygen <=> Oxaloacetate + Ammonia + Hydrogen peroxide (R00357, EC 1.4.3.16). Catalysed by L-aspartate oxidase: nadB.
  2-Oxoglutarate <=> Succinyl-CoA. 2-Oxoglutarate + CoA + NAD+ <=> Succinyl-CoA + CO2 + NADH + H+ (R08549, EC 1.2.1.105). Catalysed by 2-oxoglutarate dehydrogenase E1 component: KI616_11490; dihydrolipoyl dehydrogenase: lpdA; 2-oxoglutarate dehydrogenase E2 component (dihydrolipoamide succinyltransferase): odhB.
  D-Glutamate <=> D-Glutamine. D-Glutamine + H2O <=> D-Glutamate + Ammonia (R01579, EC 3.5.1.2). Catalysed by glutaminase: KI616_19295.
  (3S)-Citramalyl-CoA <=> (S)-2-Methylmalate. Succinyl-CoA + (S)-2-Methylmalate <=> Succinate + (3S)-Citramalyl-CoA (R03154, EC 2.8.3.22). Catalysed by itaconate CoA-transferase: KI616_13925.
  Succinate semialdehyde <=> 2,4-Dihydroxyhept-2-enedioate. Succinate semialdehyde + Pyruvate <=> 2,4-Dihydroxyhept-2-enedioate (R01647, EC 4.1.2.52). Catalysed by 4-hydroxy-2-oxoheptanedioate aldolase: hpaI (KI616_01875), KI616_07070.
  4-Hydroxybutanoic acid <=> Succinate semialdehyde. 4-Hydroxybutanoic acid + NAD+ <=> Succinate semialdehyde + NADH + H+ (R01644, EC 1.1.1.61). Catalysed by 4-hydroxybutyrate dehydrogenase: KI616_03440, KI616_13470.
  2-Hydroxy-2,4-pentadienoate <=> 2-Hydroxy-6-oxoocta-2,4,7-trienoate. 2-Hydroxy-6-oxoocta-2,4,7-trienoate + H2O <=> 2-Hydroxy-2,4-pentadienoate + Acrylic acid (R05362, EC 3.7.1.9). Catalysed by 2-hydroxymuconate-semialdehyde hydrolase: KI616_01970.
  2-Hydroxy-6-oxoocta-2,4,7-trienoate <=> 3-Vinylcatechol. 3-Vinylcatechol + Oxygen <=> 2-Hydroxy-6-oxoocta-2,4,7-trienoate (R05404, EC 1.13.11.2). Catalysed by catechol 2,3-dioxygenase: KI616_01985.
  2-Methylpropanoyl-CoA <=> 2-Methylprop-2-enoyl-CoA. 2-Methylpropanoyl-CoA + Acceptor <=> 2-Methylprop-2-enoyl-CoA + Reduced acceptor (R02661, EC 1.3.8.1, 1.3.8.5, 1.3.8.7). Catalysed by butyryl-CoA dehydrogenase: KI616_03835; acyl-CoA dehydrogenase: KI616_02475, KI616_12470, KI616_13920, KI616_21690, KI616_23280, KI616_23975, KI616_25780; short-chain 2-methylacyl-CoA dehydrogenase: KI616_03445.
  2-Methylprop-2-enoyl-CoA <=> (S)-3-Hydroxyisobutyryl-CoA. 2-Methylprop-2-enoyl-CoA + H2O <=> (S)-3-Hydroxyisobutyryl-CoA (R04224, EC 4.2.1.17). Catalysed by enoyl-CoA hydratase: KI616_04590; 3-hydroxyacyl-CoA dehydrogenase / enoyl-CoA hydratase / 3-hydroxybutyryl-CoA epimerase: KI616_10185.
  (S)-Methylmalonate semialdehyde <=> Propanoyl-CoA. (S)-Methylmalonate semialdehyde + CoA + NAD+ <=> Propanoyl-CoA + CO2 + NADH + H+ (R00935, EC 1.2.1.27). Catalysed by malonate-semialdehyde dehydrogenase (acetylating) / methylmalonate-semialdehyde dehydrogenase: KI616_25495.
  (S)-Methylmalonate semialdehyde <=> Methylmalonate. (S)-Methylmalonate semialdehyde + NAD+ + H2O <=> Methylmalonate + NADH + H+ (R03869, EC 1.2.1.3). Catalysed by aldehyde dehydrogenase (NAD+): KI616_13900.
  (S)-Methylmalonate semialdehyde <=> L-3-Aminoisobutanoate. L-Alanine + (S)-Methylmalonate semialdehyde <=> Pyruvate + L-3-Aminoisobutanoate (R04187, EC 2.6.1.18). Catalysed by beta-alanine--pyruvate transaminase: KI616_02955.
  D-Phenylalanine <=> Phenylpyruvate. D-Phenylalanine + H2O + Quinone <=> Phenylpyruvate + Ammonia + Hydroquinone (R01374, EC 1.4.5.1). Catalysed by D-amino-acid dehydrogenase: KI616_00825, KI616_10015.
  Phenylpyruvate <=> 2-Hydroxyphenylacetate. Phenylpyruvate + Oxygen <=> 2-Hydroxyphenylacetate + CO2 (R01372, EC 1.13.11.27). Catalysed by 4-hydroxyphenylpyruvate dioxygenase: hppD.
  D-Phenylalanine <=> Phenylpyruvate. D-Phenylalanine + 2-Oxoglutarate <=> Phenylpyruvate + D-Glutamate (R01582, EC 2.6.1.21). Catalysed by D-alanine transaminase: KI616_02295.
  2-Phenylacetamide <=> Phenylacetic acid. 2-Phenylacetamide + H2O <=> Phenylacetic acid + Ammonia (R02540, EC 3.5.1.4). Catalysed by amidase: KI616_03690, KI616_17040.
  2,5-Dihydroxybenzoate <=> Maleylpyruvate. 2,5-Dihydroxybenzoate + Oxygen <=> Maleylpyruvate (R02656, EC 1.13.11.4). Catalysed by gentisate 1,2-dioxygenase: KI616_25610.
  3-Fumarylpyruvate <=> Fumarate + Pyruvate. 3-Fumarylpyruvate + H2O <=> Fumarate + Pyruvate (R01085, EC 3.7.1.20). Catalysed by fumarylpyruvate hydrolase: KI616_14290, KI616_25615.
  L-Phenylalanine <=> 2-Phenylacetamide. L-Phenylalanine + Oxygen <=> 2-Phenylacetamide + CO2 (R00698, EC 1.11.1.21). Catalysed by catalase-peroxidase: katG (KI616_24180).
  L-Phenylalanine <=> L-Tyrosine. Tetrahydrobiopterin + L-Phenylalanine + Oxygen <=> Dihydrobiopterin + L-Tyrosine + H2O (R01795, EC 1.14.16.1). Catalysed by phenylalanine-4-hydroxylase: KI616_07385.
  (S)-4-Hydroxymandelate <=> 4-Hydroxyphenylglyoxylate. (S)-4-Hydroxymandelate + Oxygen <=> 4-Hydroxyphenylglyoxylate + Hydrogen peroxide (R06633, EC 1.1.3.46). Catalysed by 4-hydroxymandelate oxidase: KI616_14805.
  Ferulate <=> Feruloyl-CoA. Ferulate + CoA + ATP <=> Feruloyl-CoA + Products of ATP breakdown (R05744, EC 6.2.1.34). Catalysed by trans-feruloyl-CoA synthase: KI616_18250.
  4-Coumaryl alcohol <=> p-Hydroxyphenyl lignin (R04007, EC 1.11.1.21). Catalysed by catalase-peroxidase: katG.
  Coniferyl alcohol <=> Guaiacyl lignin (R02596, EC 1.11.1.21). Catalysed by catalase-peroxidase: katG.
  Sinapyl alcohol <=> Syringyl lignin (R03919, EC 1.11.1.21). Catalysed by catalase-peroxidase: katG.
  Itaconate <=> Itaconyl-CoA. ATP + Itaconate + CoA <=> ADP + Orthophosphate + Itaconyl-CoA (R02404, EC 6.2.1.5). Catalysed by succinyl-CoA synthetase alpha subunit: sucD; succinyl-CoA synthetase beta subunit: sucC.
  Itaconate <=> Itaconyl-CoA. Succinyl-CoA + Itaconate <=> Succinate + Itaconyl-CoA (R02407, EC 2.8.3.-). Catalysed by itaconate CoA-transferase: KI616_13925.
  Glycerone phosphate <=> Methylglyoxal. Glycerone phosphate <=> Methylglyoxal + Orthophosphate (R01016, EC 4.2.3.3). Catalysed by methylglyoxal synthase: KI616_16965.
  D-Fructose 6-phosphate <=> D-Fructose 1,6-bisphosphate. Diphosphate + D-Fructose 6-phosphate <=> Orthophosphate + D-Fructose 1,6-bisphosphate (R00764, EC 2.7.1.90). Catalysed by ATP-dependent phosphofructokinase / diphosphate-dependent phosphofructokinase: KI616_22650.
  D-Ribulose <=> Ribitol. Ribitol + NAD+ <=> D-Ribulose + NADH + H+ (R01895, EC 1.1.1.56). Catalysed by ribitol 2-dehydrogenase: KI616_17200.
  GTP <=> Guanosine 3'-diphosphate 5'-triphosphate. ATP + GTP <=> AMP + Guanosine 3'-diphosphate 5'-triphosphate (R00429, EC 2.7.6.5). Catalysed by GTP pyrophosphokinase: KI616_11240; GTP diphosphokinase / guanosine-3',5'-bis(diphosphate) 3'-diphosphatase: KI616_07530.
  Guanosine 3'-diphosphate 5'-triphosphate <=> Guanosine 3',5'-bis(diphosphate). Guanosine 3'-diphosphate 5'-triphosphate + H2O <=> Guanosine 3',5'-bis(diphosphate) + Orthophosphate (R03409, EC 3.6.1.11, 3.6.1.40). Catalysed by exopolyphosphatase / guanosine-5'-triphosphate,3'-diphosphate pyrophosphatase: KI616_13735.
  Guanosine 3',5'-bis(diphosphate) <=> GDP. Guanosine 3',5'-bis(diphosphate) + H2O <=> GDP + Diphosphate (R00336, EC 3.1.7.2). Catalysed by GTP diphosphokinase / guanosine-3',5'-bis(diphosphate) 3'-diphosphatase: KI616_07530.
  GDP <=> GTP. GTP + Pyruvate <=> GDP + Phosphoenolpyruvate (R00430, EC 2.7.1.40). Catalysed by pyruvate kinase: KI616_01140, pyk.
  GTP <=> 3',5'-Cyclic GMP. GTP <=> 3',5'-Cyclic GMP + Diphosphate (R00434, EC 4.6.1.1). Catalysed by adenylate cyclase: KI616_13360, KI616_14520, KI616_16215, KI616_26430.
  Xanthosine 5'-phosphate <=> Xanthosine. Xanthosine 5'-phosphate + H2O <=> Xanthosine + Orthophosphate (R02719, EC 3.1.3.5). Catalysed by 5'-nucleotidase: KI616_06070; 5'/3'-nucleotidase: surE; 5'-nucleotidase / UDP-sugar diphosphatase: KI616_16515.
  Xanthosine <=> Xanthine. Xanthosine + Orthophosphate <=> Xanthine + alpha-D-Ribose 1-phosphate (R02297, EC 2.4.2.1). Catalysed by purine/pyrimidine-nucleoside phosphorylase: KI616_08270.
  dGTP <=> dGMP. dGTP + H2O <=> dGMP + Diphosphate (R01855, EC 3.6.1.-). Catalysed by XTP/dITP diphosphohydrolase: rdgB (KI616_06995).
  dGTP <=> Deoxyguanosine. dGTP + H2O <=> Deoxyguanosine + Triphosphate (R01856, EC 3.1.5.1). Catalysed by dGTPase: KI616_06350.
  Deoxyguanosine <=> dGMP. dGMP + H2O <=> Deoxyguanosine + Orthophosphate (R01968, EC 3.1.3.5). Catalysed by 5'-nucleotidase: KI616_06070; 5'/3'-nucleotidase: surE; 5'-nucleotidase / UDP-sugar diphosphatase: KI616_16515.
  Dihydrofolate <=> Folate. Dihydrofolate + NAD+ <=> Folate + NADH + H+ (R02235, EC 1.5.1.3). Catalysed by dihydrofolate reductase: KI616_09590.
  Folate <=> Tetrahydrofolate. Tetrahydrofolate + 2 NAD+ <=> Folate + 2 NADH + 2 H+ (R00937, EC 1.5.1.3). Catalysed by dihydrofolate reductase: KI616_09590.
  Tetrahydrofolate <=> 10-Formyltetrahydrofolate. 10-Formyltetrahydrofolate + H2O <=> Formate + Tetrahydrofolate (R00944, EC 3.5.1.10). Catalysed by formyltetrahydrofolate deformylase: purU (KI616_02950), purU (KI616_05460).
  Folinic acid <=> 5,10-Methenyltetrahydrofolate. ATP + Folinic acid + H+ <=> ADP + Orthophosphate + 5,10-Methenyltetrahydrofolate (R02301, EC 6.3.3.2). Catalysed by 5-formyltetrahydrofolate cyclo-ligase: KI616_22910.
  Tetrahydrofolate <=> 10-Formyltetrahydrofolate. L-Methionyl-tRNA + 10-Formyltetrahydrofolate <=> Tetrahydrofolate + N-Formylmethionyl-tRNA (R03940, EC 2.1.2.9). Catalysed by methionyl-tRNA formyltransferase: fmt (KI616_25935).
  Tetrahydrofolate <=> 5,10-Methenyltetrahydrofolate. 5'-Phosphoribosylglycinamide + 5,10-Methenyltetrahydrofolate + H2O <=> 5'-Phosphoribosyl-N-formylglycinamide + Tetrahydrofolate (R04326, EC 2.1.2.2). Catalysed by phosphoribosylglycinamide formyltransferase 1: KI616_22355.
  Folate <=> Tetrahydrofolate. Tetrahydrofolate + 2 NADP+ <=> Folate + 2 NADPH + 2 H+ (R00940, EC 1.5.1.3). Catalysed by dihydrofolate reductase: KI616_09590.
  Dihydrofolate <=> Folate. Dihydrofolate + NADP+ <=> Folate + NADPH + H+ (R02236, EC 1.5.1.3). Catalysed by dihydrofolate reductase: KI616_09590.
  L-Methionine <=> Methanethiol. O-Acetyl-L-homoserine + Methanethiol <=> L-Methionine + Acetate (R00651, EC 2.5.1.49). Catalysed by O-acetylhomoserine (thiol)-lyase: KI616_00090, KI616_04055, KI616_09650.
  Thiosulfate <=> Sulfite. Thiosulfate + Cyanide ion <=> Sulfite + Thiocyanate (R01931, EC 2.8.1.1). Catalysed by thiosulfate/3-mercaptopyruvate sulfurtransferase: KI616_01055, KI616_16455; thiosulfate sulfurtransferase: KI616_19350.
  P1,P4-Bis(5'-adenosyl)tetraphosphate <=> ADP. P1,P4-Bis(5'-adenosyl)tetraphosphate + H2O <=> 2 ADP (R00125, EC 3.6.1.41). Catalysed by bis(5'-nucleosyl)-tetraphosphatase (symmetrical): KI616_20830.
  AMP <=> Adenine. AMP + H2O <=> Adenine + D-Ribose 5-phosphate (R00182, EC 3.2.2.4). Catalysed by AMP nucleosidase: KI616_23755.
  AMP <=> Adenosine. ATP + Adenosine <=> ADP + AMP (R00185, EC 2.7.1.20). Catalysed by adenosine kinase: KI616_04475.
  Adenosine <=> Adenine. Adenosine + Orthophosphate <=> Adenine + alpha-D-Ribose 1-phosphate (R01561, EC 2.4.2.1). Catalysed by purine-nucleoside/S-methyl-5'-thioadenosine phosphorylase / adenosine deaminase: pgeF; purine/pyrimidine-nucleoside phosphorylase: KI616_08270.
  AMP <=> Adenine. AMP + Diphosphate <=> Adenine + 5-Phospho-alpha-D-ribose 1-diphosphate (R00190, EC 2.4.2.7). Catalysed by adenine phosphoribosyltransferase: KI616_26810.
  ATP <=> 3',5'-Cyclic AMP. ATP <=> 3',5'-Cyclic AMP + Diphosphate (R00089, EC 4.6.1.1). Catalysed by adenylate cyclase: KI616_13360, KI616_14520, KI616_16215, KI616_26430.
  dATP <=> dADP. dATP + Pyruvate <=> dADP + Phosphoenolpyruvate (R01138, EC 2.7.1.40). Catalysed by pyruvate kinase: KI616_01140, pyk.
  dADP <=> dAMP. ATP + dAMP <=> ADP + dADP (R01547, EC 2.7.4.3). Catalysed by adenylate kinase: adk.
  dAMP <=> Deoxyadenosine. dAMP + H2O <=> Deoxyadenosine + Orthophosphate (R02088, EC 3.1.3.5). Catalysed by 5'-nucleotidase: KI616_06070; 5'/3'-nucleotidase: surE; 5'-nucleotidase / UDP-sugar diphosphatase: KI616_16515.
  Sulfite <=> Sulfate. Sulfite + Quinone + H2O <=> Sulfate + Hydroquinone (R11487, EC 1.8.5.6). Catalysed by sulfite dehydrogenase (quinone) subunit SoeA: KI616_02545; sulfite dehydrogenase (quinone) subunit SoeB: KI616_02540; sulfite dehydrogenase (quinone) subunit SoeC: KI616_02535.
  Methanesulfonic acid <=> Sulfite. Methanesulfonic acid + NADH + H+ + Oxygen <=> Formaldehyde + NAD+ + Sulfite + H2O (R09513, EC 1.14.13.111). Catalysed by toluene monooxygenase system ferredoxin subunit: KI616_01915; toluene monooxygenase electron transfer component: KI616_01900.
  Cob(I)yrinate a,c diamide <=> Adenosyl cobyrinate a,c diamide. Cob(I)yrinate a,c diamide + ATP <=> Adenosyl cobyrinate a,c diamide + Triphosphate (R05220, EC 2.5.1.17). Catalysed by cob(I)alamin adenosyltransferase: KI616_00705; cob(I)alamin adenosyltransferase: cobO.
  1-(5'-Phosphoribosyl)-5-amino-4-imidazolecarboxamide <=> 5-Amino-4-imidazolecarboxyamide. 1-(5'-Phosphoribosyl)-5-amino-4-imidazolecarboxamide + Diphosphate <=> 5-Amino-4-imidazolecarboxyamide + 5-Phospho-alpha-D-ribose 1-diphosphate (R04378, EC 2.4.2.7). Catalysed by adenine phosphoribosyltransferase: KI616_26810.
  Hypoxanthine <=> Adenine. Adenine + H2O <=> Hypoxanthine + Ammonia (R01244, EC 3.5.4.2). Catalysed by adenine deaminase: KI616_20875.
  IMP <=> GMP. IMP + Ammonia + NADP+ <=> GMP + NADPH + H+ (R01134, EC 1.7.1.7). Catalysed by GMP reductase: KI616_16705.
  Dimethylallyl diphosphate <=> tRNA containing 6-isopentenyladenosine. Dimethylallyl diphosphate + tRNA adenine <=> Diphosphate + tRNA containing 6-isopentenyladenosine (R01122, EC 2.5.1.75). Catalysed by tRNA dimethylallyltransferase: miaA (KI616_16830).
  3-Methyl-2-oxobutanoic acid <=> L-Valine. L-Valine + Pyruvate <=> 3-Methyl-2-oxobutanoic acid + L-Alanine (R01215, EC 2.6.1.66). Catalysed by alanine-synthesizing transaminase: KI616_14620.
  D-Fructose <=> D-Fructose 6-phosphate. ATP + D-Fructose <=> ADP + D-Fructose 6-phosphate (R00760, EC 2.7.1.4). Catalysed by fructokinase: KI616_16935.
  D-Fructose 1-phosphate <=> Glycerone phosphate. D-Fructose 1-phosphate <=> Glycerone phosphate + D-Glyceraldehyde (R02568, EC 4.1.2.13). Catalysed by fructose-bisphosphate aldolase, class II: fba.
  D-Mannose <=> D-Mannose 6-phosphate. Protein N(pi)-phospho-L-histidine + D-Mannose <=> Protein histidine + D-Mannose 6-phosphate (R02630, EC 2.7.1.191). Catalysed by mannose PTS system EIIA component: KI616_02245.
  alpha-D-Glucose <=> beta-D-Glucose (R01602, EC 5.1.3.3). Catalysed by aldose 1-epimerase: KI616_07015.
  beta-D-Glucose <=> beta-D-Glucose 6-phosphate. ATP + beta-D-Glucose <=> ADP + beta-D-Glucose 6-phosphate (R01600, EC 2.7.1.2). Catalysed by glucokinase: KI616_23000.
  CTP <=> CMP. CTP + H2O <=> CMP + Diphosphate (R00515, EC 3.6.1.-). Catalysed by nucleoside triphosphate pyrophosphatase: maf (KI616_12640).
  CMP <=> Cytidine. CMP + H2O <=> Cytidine + Orthophosphate (R00511, EC 3.1.3.5). Catalysed by 5'-nucleotidase: KI616_06070; 5'/3'-nucleotidase: surE; 5'-nucleotidase / UDP-sugar diphosphatase: KI616_16515.
  Uracil <=> Cytosine. Cytosine + H2O <=> Uracil + Ammonia (R00974, EC 3.5.4.1). Catalysed by cytosine/creatinine deaminase: KI616_20990.
  Cytidine <=> Cytosine. Cytidine + Orthophosphate <=> Cytosine + alpha-D-Ribose 1-phosphate (R02296, EC 2.4.2.2). Catalysed by purine/pyrimidine-nucleoside phosphorylase: KI616_08270.
  dCTP <=> dUTP. dCTP + H2O <=> dUTP + Ammonia (R02325, EC 3.5.4.13). Catalysed by dCTP deaminase: KI616_20845.
  dUDP <=> dUMP. ATP + dUMP <=> ADP + dUDP (R02098, EC 2.7.4.9). Catalysed by dTMP kinase: KI616_13440.
  D-Lysine <=> 6-Amino-2-oxohexanoate. D-Lysine + 2-Oxo acid <=> 6-Amino-2-oxohexanoate + D-Amino acid (R02851, EC 2.6.1.21). Catalysed by D-alanine transaminase: KI616_02295.
  Cadaverine <=> 5-Aminopentanal. Cadaverine + H2O + Oxygen <=> 5-Aminopentanal + Ammonia + Hydrogen peroxide (R06740, EC 1.4.3.21). Catalysed by primary-amine oxidase: tynA (KI616_00310).
  L-Serine <=> Dehydroalanine. L-Serine <=> Dehydroalanine + H2O (R00590, EC 4.3.1.17). Catalysed by L-serine dehydratase: KI616_23480.
  L-Serine <=> 5,10-Methylenetetrahydromethanopterin. L-Serine + 5,6,7,8-Tetrahydromethanopterin <=> 5,10-Methylenetetrahydromethanopterin + Glycine + H2O (R09099, EC 2.1.2.1). Catalysed by glycine hydroxymethyltransferase: KI616_10585.
  D-Glycerate <=> 2-Hydroxy-3-oxopropanoate. D-Glycerate + NAD+ <=> 2-Hydroxy-3-oxopropanoate + NADH + H+ (R01745, EC 1.1.1.60). Catalysed by 2-hydroxy-3-oxopropionate reductase: KI616_07065, KI616_16720, glxR (KI616_21265).
  D-Glycerate <=> 2-Hydroxy-3-oxopropanoate. D-Glycerate + NADP+ <=> 2-Hydroxy-3-oxopropanoate + NADPH + H+ (R01747, EC 1.1.1.60). Catalysed by 2-hydroxy-3-oxopropionate reductase: KI616_07065, KI616_16720, glxR.
  N-Acetyl-D-glucosamine <=> N-Acetyl-alpha-D-glucosamine 1-phosphate. N-Acetyl-D-glucosamine + ATP <=> N-Acetyl-alpha-D-glucosamine 1-phosphate + ADP (R08968, EC 2.7.1.162, 2.7.1.-). Catalysed by N-acetylmuramate 1-kinase: KI616_26670.
  Chitobiose <=> N-Acetyl-D-glucosamine. Chitobiose + H2O <=> 2 N-Acetyl-D-glucosamine (R00022, EC 3.2.1.52). Catalysed by beta-N-acetylhexosaminidase: nagZ (KI616_19920).
  Uroporphyrinogen I <=> Coproporphyrinogen I. Uroporphyrinogen I <=> Coproporphyrinogen I + 4 CO2 (R04972, EC 4.1.1.37). Catalysed by uroporphyrinogen decarboxylase: hemE.
  Heme <=> Heme O. Heme + H2O + trans,trans-Farnesyl diphosphate <=> Heme O + Diphosphate (R07411, EC 2.5.1.141). Catalysed by heme o synthase: KI616_22820.
  Heme O <=> Heme A. Heme O + H2O + 2 Acceptor <=> Heme A + 2 Reduced acceptor (R07412, EC 1.17.99.9). Catalysed by heme a synthase: KI616_22825.
  L-Proline <=> Hydroxyproline. L-Proline + 2-Oxoglutarate + Oxygen <=> Hydroxyproline + Succinate + CO2 (R01252, EC 1.14.11.2). Catalysed by prolyl 4-hydroxylase: KI616_22705.
  Hydroxyproline <=> L-1-Pyrroline-3-hydroxy-5-carboxylate. Hydroxyproline + NAD+ <=> L-1-Pyrroline-3-hydroxy-5-carboxylate + NADH + H+ (R03291, EC 1.5.1.2). Catalysed by pyrroline-5-carboxylate reductase: KI616_03175.
  Hydroxyproline <=> L-1-Pyrroline-3-hydroxy-5-carboxylate. Hydroxyproline + NADP+ <=> L-1-Pyrroline-3-hydroxy-5-carboxylate + NADPH + H+ (R03293, EC 1.5.1.2). Catalysed by pyrroline-5-carboxylate reductase: KI616_03175.
  alpha-D-Ribose 1-phosphate <=> D-Ribose 5-phosphate (R01057, EC 5.4.2.2). Catalysed by phosphoglucomutase: KI616_16875.
  UMP <=> UTP. UTP + H2O <=> UMP + Diphosphate (R00662, EC 3.6.1.-). Catalysed by nucleoside triphosphate pyrophosphatase: maf.
  UMP <=> Uridine. UMP + H2O <=> Uridine + Orthophosphate (R00963, EC 3.1.3.5). Catalysed by 5'-nucleotidase: KI616_06070; 5'/3'-nucleotidase: surE; 5'-nucleotidase / UDP-sugar diphosphatase: KI616_16515.
  UMP <=> Uracil. UMP + Diphosphate <=> Uracil + 5-Phospho-alpha-D-ribose 1-diphosphate (R00966, EC 2.4.2.9). Catalysed by uracil phosphoribosyltransferase: upp (KI616_07705), upp (KI616_20995); pyrimidine operon attenuation protein / uracil phosphoribosyltransferase: pyrR (KI616_04725), KI616_18660.
  Riboflavin <=> FMN. FMN + H2O <=> Riboflavin + Orthophosphate (R00548, EC 3.1.3.102). Catalysed by FMN hydrolase / 5-amino-6-(5-phospho-D-ribitylamino)uracil phosphatase: KI616_10750.
  Thiamin diphosphate <=> Thiamin monophosphate. Thiamin diphosphate + H2O <=> Thiamin monophosphate + Orthophosphate (R00615, EC 3.6.1.-). Catalysed by ribosome biogenesis GTPase / thiamine phosphate phosphatase: rsgA.
  Thiamin diphosphate <=> Thiamin triphosphate. Thiamin diphosphate + ADP <=> Thiamin triphosphate + AMP (R11319, EC 2.7.4.3). Catalysed by adenylate kinase: adk.
  Inositol 1-phosphate <=> myo-Inositol. Inositol 1-phosphate + H2O <=> myo-Inositol + Orthophosphate (R01185, EC 3.1.3.25). Catalysed by myo-inositol-1(or 4)-monophosphatase: KI616_19160.
  Triacylated phosphatidyl-myo-inositol monomannoside <=> Triacylated phosphatidyl-myo-inositol dimannoside. GDP-D-mannose + Triacylated phosphatidyl-myo-inositol monomannoside <=> GDP + Triacylated phosphatidyl-myo-inositol dimannoside (R12041, EC 2.4.1.346). Catalysed by phosphatidyl-myo-inositol dimannoside synthase: KI616_26155.
  Phosphatidyl-myo-inositol monomannoside <=> Phosphatidyl-myo-inositol dimannoside. GDP-D-mannose + Phosphatidyl-myo-inositol monomannoside <=> GDP + Phosphatidyl-myo-inositol dimannoside (R12040, EC 2.4.1.346). Catalysed by phosphatidyl-myo-inositol dimannoside synthase: KI616_26155.
  Menaquinone <=> Menaquinol. Menaquinone + H+ + NADH <=> Menaquinol + NAD+ (R02964, EC 1.6.5.2). Catalysed by NAD(P)H dehydrogenase (quinone): KI616_10355; NAD(P)H dehydrogenase (quinone): KI616_24425.
  4-Hydroxybenzoate <=> 4-Hydroxybenzaldehyde. 4-Hydroxybenzaldehyde + NAD+ + H2O <=> 4-Hydroxybenzoate + NADH + H+ (R01293, EC 1.2.1.28). Catalysed by benzaldehyde dehydrogenase (NAD): KI616_02470, KI616_20700, KI616_24720.
  3,4-Dihydroxybenzoate <=> 4-Carboxy-2-hydroxymuconate semialdehyde. 3,4-Dihydroxybenzoate + Oxygen <=> 4-Carboxy-2-hydroxymuconate semialdehyde (R01632, EC 1.13.11.8). Catalysed by protocatechuate 4,5-dioxygenase, alpha chain: KI616_18040, ligA (KI616_18175); protocatechuate 4,5-dioxygenase, beta chain: KI616_18035, KI616_18170.
  4-Hydroxybenzoate <=> 3,4-Dihydroxybenzoate. 4-Hydroxybenzoate + Oxygen + NADPH + H+ <=> 3,4-Dihydroxybenzoate + NADP+ + H2O (R01298, EC 1.14.13.2). Catalysed by p-hydroxybenzoate 3-monooxygenase: pobA (KI616_13565).
  2-Polyprenyl-6-methoxy-1,4-benzoquinone <=> 2-Polyprenyl-3-methyl-6-methoxy-1,4-benzoquinone. 2-Polyprenyl-6-methoxy-1,4-benzoquinone + S-Adenosyl-L-methionine <=> 2-Polyprenyl-3-methyl-6-methoxy-1,4-benzoquinone + S-Adenosyl-L-homocysteine (R08774). Catalysed by demethylmenaquinone methyltransferase / 2-methoxy-6-polyprenyl-1,4-benzoquinol methylase: ubiE, KI616_10450.

Name of this pathway: Metabolic pathways - Hydrogenophaga taeniospiralis
KEGG pathway htn01100
